One subsystem of SRR9220757.asm1 (Gibbons-Lab/2021_microbiome_course_data), a genome-scale metabolic model of an organism or community that the file does not name: 3 reactions and 2 genes.
The model file names no subsystems; reactions are grouped by the subsystem or pathway that their identifiers have in BiGG, VMH, KEGG or MetaCyc, so a group may be only a fragment of its pathway.

1. Dihydropyrimidinase (5,6-dihydrouracil), EC 3.5.2.2
   5,6-dihydrouracil + H2O → N-Carbamoyl-beta-alanine + H+  (cytosol)
   Genes: k141_18_86

2. B-ureidopropionase, EC 3.5.1.6
   N-Carbamoyl-beta-alanine + H2O + 2 H+ → Beta-Alanine + CO2 + Ammonium  (cytosol)

3. Dihydrouracil dehydrogenase (NADP), EC 1.3.1.2
   5,6-dihydrouracil + Nicotinamide adenine dinucleotide phosphate ⇌ H+ + Nicotinamide adenine dinucleotide phosphate - reduced + Uracil  (cytosol)
   Genes: k141_18_90

Genes: k141_18_86, k141_18_90

Subsystem: Pyrimidine catabolism